One subsystem of Path2Models BMID000000142541, a genome-scale metabolic model of Blattabacterium sp. (Blatta orientalis) str. Tarazona: 2 reactions and 2 genes.
The model assigns no subsystems; reactions are grouped by the KEGG pathway of their KEGG reaction, so a group may be only a fragment of its pathway. Arrows are two-way because the pipeline did not curate directions.

- 2-oxoglutarate + L-phenylalanine <=> keto-phenylpyruvate + L-glutamate in the intracellular. L-Phenylalanine:2-oxoglutarate aminotransferase (EC 2.6.1.1, 2.6.1.24, 2.6.1.42, 2.6.1.5, 2.6.1.57, 2.6.1.58, 2.6.1.60, 2.6.1.7, 2.6.1.9), encoded by BLBBOR_431 or BLBBOR_354. KEGG R00694.
- pyruvate + L-phenylalanine <=> keto-phenylpyruvate + L-alanine zwitterion in the intracellular. L-phenylalanine:pyruvate aminotransferase (EC 2.6.1.58), encoded by BLBBOR_354 or BLBBOR_431. KEGG R00692.

Subsystem: Tropane, piperidine and pyridine alkaloid biosynthesis